AGORA 1.03 Staphylococcus pettenkoferi VCU012: Nucleotide interconversion
Organism: Staphylococcus pettenkoferi VCU012
62 reactions and 30 genes.

- 2,3-cyclic UMP(1-) + Water → 3-UMP(2-) + proton in the cytosol. 2,3-Cyclic UMP 3-nucleotidohydrolase, encoded by g.28242.CDS.1785.
- 2,3-Cyclic CMP + Water → 3-cmp + proton in the cytosol. 2,3-Cyclic CMP 3-nucleotidohydrolase, encoded by g.28242.CDS.1785.
- 2,3-Cyclic AMP + Water → 3-AMP(2-) + proton in the cytosol. 2,3-Cyclic AMP 3-nucleotidohydrolase, encoded by g.28242.CDS.1785.
- 2,3-Cyclic GMP + Water → 3-GMP + proton in the cytosol. 2,3-Cyclic GMP 3-nucleotidohydrolase, encoded by g.28242.CDS.1785.
- AMP + ATP ⇌ 2 ADP in the cytosol. Adenylate Kinase (EC 2.7.4.3), encoded by 904314.5.peg.403.
- AMP + triphosphate(5-) ⇌ ADP + Diphosphate in the cytosol. adenylate kinase (Inorganic triphosphate) (EC 2.7.4.3), encoded by g.28242.CDS.301.
- AMP + GTP ⇌ ADP + GDP in the cytosol. Adentylate Kinase (GTP) (EC 2.7.4.10, 2.7.4.4), encoded by 904314.5.peg.403.
- ATP → 3,5-cyclic AMP(1-) + Diphosphate in the cytosol. Adenylate Cyclase (EC 4.6.1.1), encoded by g.28242.CDS.1643 or g.28242.CDS.1643.
- Adenosine + ATP → ADP + AMP + proton in the cytosol. Adenosine Kinase (EC 2.7.1.20, 2.7.1.74), encoded by g.28242.CDS.619.
- ADPribose + Water → AMP + 2 proton + alpha-D-Ribose 5-phosphate in the cytosol. ADPribose Diphosphatase (EC 3.6.1.13), encoded by g.28242.CDS.2172.
- Adenylylselenate + ATP → 3-Phosphoadenylylselenate + ADP + proton in the cytosol. Adenylyl-Selenate Kinase (EC 2.7.1.25), encoded by 904314.5.peg.1791.
- 5-adenylyl sulfate(2-) + ATP → ADP + proton + Phosphoadenosine phosphosulfate in the cytosol. Adenylyl-Sulfate Kinase (EC 2.7.1.25), encoded by 904314.5.peg.1791.
- Water + adenosine 3,5-bismonophosphate(4-) → AMP + hydrogenphosphate in the cytosol. 3, 5-Bisphosphate Nucleotidase (EC 3.1.3.7, 3.1.3.97), encoded by unknown gene.
- ATP + Cytidine → ADP + CMP + proton in the cytosol. ATPcytidine 5-Phosphotransferase (EC 2.7.1.213, 2.7.1.48), encoded by g.28242.CDS.851.
- Cytidine + GTP → CMP + GDP + proton in the cytosol. cytidine kinase (GTP) (EC 2.7.1.213, 2.7.1.48), encoded by g.28242.CDS.851.
- ATP + CMP ⇌ ADP + CDP in the cytosol. Cytidylate Kinase (CMP) (EC 2.7.4.14, 2.7.4.25), encoded by g.28242.CDS.1195.
- AMP + CTP ⇌ ADP + CDP in the cytosol. adenylate kinase (CTP), encoded by 904314.5.peg.403.
- ATP + CDP ⇌ ADP + CTP in the cytosol. Nucleoside-Diphosphate Kinase (ATP:CDP) (EC 2.7.4.6), encoded by g.28242.CDS.1922.
- CDP + Reduced thioredoxin → dCDP + Water + Oxidized thioredoxin in the cytosol. Ribonucleoside-Diphosphate Reductase (CDP) (EC 1.17.4.1), encoded by g.28242.CDS.122 and g.28242.CDS.285 and g.28242.CDS.397.
- AMP + dCTP ⇌ ADP + dCDP in the cytosol. adenylate kinase (dCTP), encoded by 904314.5.peg.403.
- ATP + dCMP ⇌ ADP + dCDP in the cytosol. Cytidylate Kinase (dCMP) (EC 2.7.4.13, 2.7.4.14, 2.7.4.25), encoded by g.28242.CDS.1195.
- ATP + dCDP ⇌ ADP + dCTP in the cytosol. Nucleoside-Diphosphate Kinase (ATP:dCDP) (EC 2.7.4.6), encoded by g.28242.CDS.1922.
- ATP + 2-deoxyadenosine → ADP + dAMP(2-) + proton in the cytosol. Deoxyadenosine Kinase (EC 2.7.1.145, 2.7.1.74, 2.7.1.76), encoded by (g.28242.CDS.600 or g.28242.CDS.276) and (g.28242.CDS.600 or g.28242.CDS.276).
- ATP + dAMP(2-) ⇌ ADP + dADP in the cytosol. ATP:AMP Phosphotransferase Ec:2.7.4.11, encoded by g.28242.CDS.301.
- AMP + dATP ⇌ ADP + dADP in the cytosol. adenylate kinase (dATP), encoded by 904314.5.peg.403.
- dATP + GMP ⇌ dADP + GDP in the cytosol. guanylate kinase (GMPdATP) (EC 2.7.4.8), encoded by g.28242.CDS.1366.
- ATP + dADP ⇌ ADP + dATP in the cytosol. Nucleoside-Diphosphate Kinase (ATP:dADP) (EC 2.7.4.6), encoded by g.28242.CDS.1922.
- ATP + Deoxyuridine → ADP + dUMP + proton in the cytosol. Deoxyuridine Kinase (ATP:Deoxyuridine) (EC 2.7.1.145, 2.7.1.21), encoded by g.28242.CDS.762.
- dUMP + 5,10-Methylenetetrahydrofolate → 7,8-Dihydrofolate + dTMP in the cytosol. Thymidylate Synthase (EC 2.1.1.45), encoded by g.28242.CDS.82.
- ATP + dTMP → ADP + dTDP in the cytosol. DTMP Kinase (EC 2.7.4.12, 2.7.4.13, 2.7.4.9), encoded by g.28242.CDS.2055.
- AMP + dTTP ⇌ ADP + dTDP in the cytosol. adenylate kinase (dTTP), encoded by 904314.5.peg.403.
- ATP + dTDP ⇌ ADP + dTTP in the cytosol. Nucleoside-Diphosphate Kinase (ATP:dTDP) (EC 2.7.4.6), encoded by g.28242.CDS.1922.
- ATP + dUMP ⇌ ADP + dUDP in the cytosol. ATP:dUMP Phosphotransferase, encoded by g.28242.CDS.1366.
- AMP + dUTP ⇌ ADP + dUDP in the cytosol. adenylate kinase (dUTP), encoded by 904314.5.peg.403.
- ATP + dUDP ⇌ ADP + dUTP in the cytosol. Nucleoside-Diphosphate Kinase (ATP:dUDP) (EC 2.7.4.6), encoded by g.28242.CDS.1922.
- Deoxyuridine + hydrogenphosphate ⇌ 2-Deoxy-D-ribose 1-phosphate + uracil in the cytosol. Deoxyuridine Phosphorylase (EC 2.4.2.1, 2.4.2.2, 2.4.2.3), encoded by g.28242.CDS.518.
- Guanosine + Water → Guanine + D-ribose in the cytosol. Guanosine ribohydrolase (EC 3.2.2.1, 3.2.2.8), encoded by g.28242.CDS.273 or g.28242.CDS.1561.
- Water + Inosine → Hypoxanthine + D-ribose in the cytosol. Inosine hydrolase (EC 3.2.2.1, 3.2.2.2, 3.2.2.8), encoded by g.28242.CDS.273 or g.28242.CDS.1561.
- ATP + GDP ⇌ ADP + GTP in the cytosol. Nucleoside-Diphosphate Kinase (ATP:GDP) (EC 2.7.4.6), encoded by g.28242.CDS.1922.
- ATP + UDP ⇌ ADP + UTP in the cytosol. Nucleoside-Diphosphate Kinase (ATP:UDP) (EC 2.7.4.6), encoded by 904314.5.peg.1270.
- ATP + Ammonium + UTP → ADP + CTP + 2 proton + hydrogenphosphate in the cytosol. CTP Synthase (NH3) (EC 6.3.4.2), encoded by g.28242.CDS.480 or g.28242.CDS.1269.
- Cytidine + UTP → CMP + proton + UDP in the cytosol. UTPcytidine 5-phosphotransferase, encoded by g.28242.CDS.851.
- AMP + UTP ⇌ ADP + UDP in the cytosol. Uridine triphosphate:AMP phosphotransferase, encoded by 904314.5.peg.403.
- Adenosine + hydrogenphosphate ⇌ Adenine + alpha-D-Ribose 1-phosphate in the cytosol. Purine-Nucleoside Phosphorylase (Adenosine) (EC 2.4.2.1), encoded by g.28242.CDS.518.
- hydrogenphosphate + xanthosine ⇌ alpha-D-Ribose 1-phosphate + Xanthine in the cytosol. Purine-Nucleoside Phosphorylase (Xanthosine) (EC 2.4.2.-, 2.4.2.1), encoded by g.28242.CDS.518.
- ADP + Reduced thioredoxin → dADP + Water + Oxidized thioredoxin in the cytosol. Ribonucleoside-Diphosphate Reductase (ADP) (EC 1.17.4.1), encoded by g.28242.CDS.397 and g.28242.CDS.122 and g.28242.CDS.285.
- GDP + Reduced thioredoxin → dGDP + Water + Oxidized thioredoxin in the cytosol. Ribonucleoside-Diphosphate Reductase (GDP) (EC 1.17.4.1), encoded by g.28242.CDS.397 and g.28242.CDS.285 and g.28242.CDS.122.
- AMP + dGTP ⇌ ADP + dGDP in the cytosol. adenylate kinase (dGTP), encoded by 904314.5.peg.403.
- ATP + dGMP ⇌ ADP + dGDP in the cytosol. Deoxyguanylate Kinase (dGMP:ATP) (EC 2.7.4.12, 2.7.4.13, 2.7.4.8), encoded by g.28242.CDS.1366 or g.28242.CDS.1366.
- ATP + dGDP ⇌ ADP + dGTP in the cytosol. Nucleoside-Diphosphate Kinase (ATP:dGDP) (EC 2.7.4.6), encoded by g.28242.CDS.1922.
- Reduced thioredoxin + UDP → dUDP + Water + Oxidized thioredoxin in the cytosol. Ribonucleoside-Diphosphate Reductase (UDP) (EC 1.17.4.1), encoded by g.28242.CDS.122 and g.28242.CDS.285 and g.28242.CDS.397.
- ATP + Thymidine → ADP + dTMP + proton in the cytosol. Thymidine Kinase (ATP:Thymidine) (EC 2.7.1.145, 2.7.1.21), encoded by g.28242.CDS.762.
- ATP + UMP ⇌ ADP + UDP in the cytosol. UMP Kinase (EC 2.7.4.14, 2.7.4.22, 2.7.4.4), encoded by 904314.5.peg.1569.
- Water + xanthosine → D-ribose + Xanthine in the cytosol. Xanthosine hydrolase (EC 3.2.2.1), encoded by g.28242.CDS.273 or g.28242.CDS.1561.
- ATP + Deoxyguanosine → ADP + dGMP + proton in the cytosol. ATP:Deoxyguanosine 5-Phosphotransferase, encoded by ((g.28242.CDS.600 or g.28242.CDS.276) and (g.28242.CDS.600 or g.28242.CDS.276)) or (g.28242.CDS.600 or g.28242.CDS.276).
- L-aspartate(1-) + GTP + IMP → N6-(1,2-Dicarboxyethyl)-AMP + GDP + 2 proton + hydrogenphosphate in the cytosol. Adenylosuccinate Synthase (EC 6.3.4.4), encoded by 904314.5.peg.1896.
- Cytidine + ITP(3-) → CMP + proton + IDP(3-) in the cytosol. ITPcytidine 5-phosphotransferase, encoded by g.28242.CDS.1195.
- ATP + IDP(3-) ⇌ ADP + ITP(3-) in the cytosol. Nucleoside-Diphosphate Kinase (ATP:IDP) (EC 2.7.4.6), encoded by g.28242.CDS.1922.
- ATP + GMP ⇌ ADP + GDP in the cytosol. Guanylate Kinase (GMP:ATP) (EC 2.7.4.8), encoded by g.28242.CDS.1366 or g.28242.CDS.1366.
- GMP + 2 proton + Nicotinamide adenine dinucleotide phosphate - reduced → IMP + Nicotinamide adenine dinucleotide phosphate + Ammonium in the cytosol. GMP Reductase (EC 1.7.1.7), encoded by g.28242.CDS.2288.
- Water + IMP + Nicotinamide adenine dinucleotide → proton + Nicotinamide adenine dinucleotide - reduced + Xanthosine 5-phosphate in the cytosol. IMP Dehydrogenase (EC 1.1.1.205), encoded by 904314.5.peg.1474.
- ATP + L-glutamine + Water + Xanthosine 5-phosphate → AMP + L-glutamate(1-) + GMP + 2 proton + Diphosphate in the cytosol. GMP Synthase (EC 6.3.5.2), encoded by 904314.5.peg.1475.

Genes: g.28242.CDS.1785, 904314.5.peg.403, g.28242.CDS.301, g.28242.CDS.1643, g.28242.CDS.619, g.28242.CDS.2172, 904314.5.peg.1791, 904314.5.peg.1896, g.28242.CDS.480, g.28242.CDS.1269, g.28242.CDS.851, g.28242.CDS.1195, g.28242.CDS.600, g.28242.CDS.276, g.28242.CDS.1366, g.28242.CDS.2055, g.28242.CDS.762, g.28242.CDS.518, g.28242.CDS.2288, 904314.5.peg.1475, g.28242.CDS.273, g.28242.CDS.1561, 904314.5.peg.1474, g.28242.CDS.1922, 904314.5.peg.1270, g.28242.CDS.397, g.28242.CDS.122, g.28242.CDS.285, g.28242.CDS.82, 904314.5.peg.1569